oleandomycin activation/inactivation in an organism or community that the file does not name
Subsystem of GCA_003697165.2 (dienerlab/2026_strain_course), a genome-scale metabolic model of an organism or community that the file does not name. It holds 3 reactions and 10 genes.

- H2O + ATP => Phosphate + H+ + ADP in the cytosol. ATP phosphohydrolase (protein-secreting) (EC 7.6.2.2), encoded by CP033092_2_4557 or CP033092_2_2396 or CP033092_2_2463 or CP033092_2_271 or CP033092_2_2757 or CP033092_2_3007 or CP033092_2_4246.
- H2O [cytosol] + ATP [cytosol] + Puromycin [cytosol] => Phosphate [cytosol] + H+ [cytosol] + ADP [cytosol] + Puromycin [extracellular space]. xenobiotic-transporting ATPase (EC 7.6.2.2), encoded by CP033092_2_2945 or CP033092_2_3351 or CP033092_2_3352.
- H2O [cytosol] + ATP [cytosol] + Clavulanate [cytosol] => Phosphate [cytosol] + H+ [cytosol] + ADP [cytosol] + Clavulanate [extracellular space]. Clavulanate-exporting ATPase (EC 7.6.2.2), encoded by CP033092_2_2945 or CP033092_2_3351 or CP033092_2_3352.